Folate Metabolism in an organism or community that the file does not name
Subsystem of ModelinRefCondition_2pglyc_c (bgoli/cbmpy-dev), a genome-scale metabolic model of an organism or community that the file does not name. It holds 12 reactions.
The model file names no subsystems; reactions are grouped by the subsystem or pathway that their identifiers have in BiGG, VMH, KEGG or MetaCyc, so a group may be only a fragment of its pathway.

- ATP + 2-Amino-4-hydroxy-6-hydroxymethyl-7,8-dihydropteridine → H+ + AMP + 2-Amino-4-hydroxy-6-hydroxymethyl-7,8-dihydropteridine diphosphate in the cytosol. 2-amino-4-hydroxy-6-hydroxymethyldihydropteridine diphosphokinase, no gene assigned.
- 2-Amino-4-hydroxy-6-hydroxymethyl-7,8-dihydropteridine diphosphate + 4-Aminobenzoate → Diphosphate + Dihydropteroate in the cytosol. dihydropteroate synthase (EC 2.5.1.15), no gene assigned.
- H+ + 5-Formyltetrahydrofolate ⇌ H2O + 5,10-Methenyltetrahydrofolate in the cytosol. aminomethyltransferase, no gene assigned.
- H2O + 5,10-Methenyltetrahydrofolate ⇌ H+ + 10-Formyltetrahydrofolate in the cytosol. methenyltetrahydrofolate cyclohydrolase (EC 1.5.1.15, 3.5.4.9), no gene assigned.
- H2O + 10-Formyltetrahydrofolate → H+ + 5,6,7,8-Tetrahydrofolate + Formate in the cytosol. formyltetrahydrofolate deformylase (EC 3.5.1.10), no gene assigned.
- ATP + 5,6,7,8-Tetrahydrofolate + Formate → ADP + Phosphate + 10-Formyltetrahydrofolate in the cytosol. formate-tetrahydrofolate ligase (EC 6.3.4.3), no gene assigned.
- NAD+ + 5,6,7,8-Tetrahydrofolate + Glycine → NADH + CO2 + Ammonium + 5,10-Methylenetetrahydrofolate in the cytosol. Glycine Cleavage System (EC 1.4.4.2, 1.8.1.4, 2.1.2.10), no gene assigned.
- 2 H+ + NADH + 5,10-Methylenetetrahydrofolate → NAD+ + 5-Methyltetrahydrofolate in the cytosol. 5,10-methylenetetrahydrofolate reductase (NADH) (EC 1.5.1.20), no gene assigned.
- NADP+ + 5,10-Methylenetetrahydrofolate → NADPH + 5,10-Methenyltetrahydrofolate in the cytosol. methylenetetrahydrofolate dehydrogenase (NADP) (EC 1.5.1.5), no gene assigned.
- NAD+ + 5,10-Methylenetetrahydrofolate → NADH + 5,10-Methenyltetrahydrofolate in the cytosol. methylenetetrahydrofolate dehydrogenase (NAD) (EC 1.5.1.15), no gene assigned.
- ATP + L-Glutamate + 5,6,7,8-Tetrahydrofolate ⇌ ADP + H+ + Phosphate + Tetrahydrofolyl-[Glu](2) in the cytosol. Tetrahydrofolate_L-glutamate gamma-ligase (ADP-forming) (EC 6.3.2.17), no gene assigned.
- NAD+ + H2O + Glycolaldehyde → 2 H+ + NADH + Glycolate in the cytosol. Glycolaldehyde dehydrogenase (EC 1.2.1.21), no gene assigned.